916.0 (lanl/friendlyNets): Terpenoid backbone biosynthesis
Organism: Nitrosomonas eutropha
11 reactions and 7 genes.
The model file names no subsystems; reactions are grouped by the subsystem or pathway that their identifiers have in BiGG, VMH, KEGG or MetaCyc, so a group may be only a fragment of its pathway.

1. 1-Deoxy-D-xylulose-5-phosphate isomeroreductase, EC 1.1.1.267
   2-C-methyl-D-erythritol4-phosphate + NADP <=> NADPH + H+ + 1-deoxy-D-xylulose5-phosphate  (cytosol)
   Genes: SFU70909.1

2. CTP: 2-C-Methyl-D-erythritol 4-phosphate cytidylyltransferase, EC 2.7.7.60
   CTP + 2-C-methyl-D-erythritol4-phosphate => PPi + 4--cytidine5-diphospho-2-C-methyl-D-erythritol  (cytosol)
   Genes: SFU27500.1

3. ATP:4-(Cytidine 5'-diphospho)-2-C-methyl-D-erythritol 2-phosphotransferase, EC 2.7.1.148
   4--cytidine5-diphospho-2-C-methyl-D-erythritol + ATP => ADP + H+ + 2-phospho-4--cytidine5-diphospho-2-C-methyl-D-erythritol  (cytosol)
   Genes: SFU30655.1

4. 2-Phospho-4-(cytidine 5'-diphospho)-2-C-methyl-D-erythritol CMP-lyase (cyclizing), EC 4.6.1.12
   2-phospho-4--cytidine5-diphospho-2-C-methyl-D-erythritol <=> 2-C-methyl-D-erythritol2-4-cyclodiphosphate + CMP  (cytosol)
   Genes: SFU27457.1

5. (E)-4-hydroxy-3-methylbut-2-en-1-yl-diphosphate:oxidized ferredoxinoxidoreductase (hydrating), EC 1.17.7.1
   2 H+ + 2-C-methyl-D-erythritol2-4-cyclodiphosphate + 2 Reducedferredoxin => H2O + 1-Hydroxy-2-methyl-2-butenyl 4-diphosphate + 2 Oxidizedferredoxin  (cytosol)

6. 1-hydroxy-2-methyl-2-(E)-butenyl 4-diphosphate reductase (dmpp), EC 1.17.1.2
   1-Hydroxy-2-methyl-2-butenyl 4-diphosphate + NADH + H+ => DMAPP + H2O + NAD  (cytosol)
   Genes: SFU28979.1

7. Dimethylallyl-diphosphate:isopentenyl-diphosphate, EC 2.5.1.1
   Isopentenyldiphosphate + DMAPP => PPi + H+ + Geranyldiphosphate  (cytosol)

8. Geranyl-diphosphate:isopentenyl-diphosphate geranyltrans-transferase, EC 2.5.1.10
   Geranyldiphosphate + Isopentenyldiphosphate => PPi + H+ + Farnesyldiphosphate  (cytosol)
   Genes: SFU42878.1

9. (2E,6E)-farnesyl-diphosphate:isopentenyl-diphosphate farnesyltranstransferase (adding 5 isopentenyl units), EC 2.5.1.90
   5 Isopentenyldiphosphate + Farnesyldiphosphate => 5 PPi + 5 H+ + Farnesylfarnesylgeraniol  (cytosol)
   Genes: SFU82471.1

10. isopentenyl-diphosphate:NAD(P)+ oxidoreductase, EC 1.17.1.2
   NADPH + H+ + 1-Hydroxy-2-methyl-2-butenyl 4-diphosphate => H2O + NADP + Isopentenyldiphosphate  (cytosol)
   Genes: SFU28979.1

11. (2E,6E)-farnesyl-diphosphate:isopentenyl-diphosphate cistransferase (adding 8 isopentenyl units), EC 2.5.1.31
   7 Isopentenyldiphosphate + trans,trans,cis-Geranylgeranyl diphosphate => 7 PPi + 7 H+ + Bactoprenyl diphosphate  (cytosol)